Cardiolipin Biosynthesis CL(22:6(4Z,7Z,10Z,13Z,16Z,19Z)/18:0/18:1(9Z)/16:1(9Z)) (SMP0696173)

Organism: Rattus norvegicus
Category: Metabolite Pathway / Metabolic
Propagated by homology from SMP0239289

Description:
Cardiolipin (CL) is an important component of the inner mitochondrial membrane where it constitutes about 20% of the total lipid composition. It is essential for the optimal function of numerous enzymes that are involved in mitochondrial energy metabolism (Wikipedia). Cardiolipin biosynthesis occurs mainly in the mitochondria, but there also exists an alternative synthesis route for CDP-diacylglycerol that takes place in the endoplasmic reticulum. This second route may supplement this pathway. All membrane-localized enzymes are coloured dark green in the image. First, dihydroxyacetone phosphate (or glycerone phosphate) from glycolysis is used by the cytosolic enzyme glycerol-3-phosphate dehydrogenase [NAD(+)] to synthesize sn-glycerol 3-phosphate. Second, the mitochondrial outer membrane enzyme glycerol-3-phosphate acyltransferase esterifies an acyl-group to the sn-1 position of sn-glycerol 3-phosphate to form 1-acyl-sn-glycerol 3-phosphate (lysophosphatidic acid or LPA). Third, the enzyme 1-acyl-sn-glycerol-3-phosphate acyltransferase converts LPA into phosphatidic acid (PA or 1,2-diacyl-sn-glycerol 3-phosphate) by esterifying an acyl-group to the sn-2 position of the glycerol backbone. PA is then transferred to the inner mitochondrial membrane to continue cardiolipin synthesis. Fourth, magnesium-dependent phosphatidate cytidylyltransferase catalyzes the conversion of PA into CDP-diacylglycerol. Fifth, CDP-diacylglycerol--glycerol-3-phosphate 3-phosphatidyltransferase synthesizes phosphatidylglycerophosphate (PGP). Sixth, phosphatidylglycerophosphatase and protein-tyrosine phosphatase dephosphorylates PGP to form phosphatidylglycerol (PG). Last, cardiolipin synthase catalyzes the synthesis of cardiolipin by transferring a phosphatidyl group from a second CDP-diacylglycerol to PG. It requires a divalent metal cation cofactor.

References:
PMID 15057822, PMID 22673903, PMID 15489334, PMID 15632090